One subsystem of AGORA2 Escherichia coli P0302293 6, a genome-scale metabolic model of Escherichia coli P0302293 6, version 2.01: 7 reactions and 10 genes.

- Acetyl-CoA + L-glutamate -> N-acetyl-L-glutamate(2-) + CoA + H+ in the cytosol. N-acetylglutamate synthase (EC 2.3.1.1), encoded by 1116076.3.3115_1.peg.
- N(2)-acetyl-L-ornithine + H2O <-> Acetate + Ornithine in the cytosol. Acetylornithine deacetylase, reversible (EC 3.5.1.14, 3.5.1.16), encoded by 1116076.3.1511_14.peg or 1116076.3.1941_10.peg or 1116076.3.2952_14.peg or 1116076.3.3678_8.peg.
- Carbamoyl phosphate + Ornithine <-> L-citrulline + H+ + phosphate in the cytosol. ornithine carbamoyltransferase (EC 2.1.3.3), encoded by 1116076.3.4658_21.peg.
- H+ + Ornithine -> CO2 + Putrescine in the cytosol. Ornithine Decarboxylase (EC 4.1.1.17), encoded by ECP03022936_RS08435 or ECP03022936_RS20455.
- S-Adenosylmethioninamine + Putrescine -> 5-Methylthioadenosine + H+ + Spermidine in the cytosol. Spermidine Synthase (EC 2.5.1.16), encoded by ECP03022936_RS23260.
- 2-acetamido-5-oxopentanoate + NADP+ + phosphate <-> N-acetyl-L-gamma-glutamyl phosphate(3-) + H+ + NADPH in the cytosol. N-acetyl-g-glutamyl-phosphate reductase (EC 1.2.1.38), encoded by 1116076.3.4356.peg.
- L-Glutamate 5-semialdehyde -> 1-Pyrroline-5-carboxylate + H2O + H+ in the cytosol. L-Glutamate 5-Semialdehyde Dehydratase (Spontaneous), no gene assigned.

Genes: 1116076.3.3115_1.peg, 1116076.3.1511_14.peg, 1116076.3.1941_10.peg, 1116076.3.2952_14.peg, 1116076.3.3678_8.peg, 1116076.3.4356.peg, 1116076.3.4658_21.peg, ECP03022936_RS08435, ECP03022936_RS20455, ECP03022936_RS23260

Subsystem: Urea cycle